Allomuricauda_algicola (AuReMe/HoloInteract): inosine 5'-phosphate degradation
Organism: Flagellimonas algicola
3 reactions and 4 genes.

1. IMP dehydrogenase (IMP-DEHYDROG-RXN)
   IMP + H2O + NAD+ <=> XMP + NADH + H+  (cytosol)
   Genes: FGG15_RS06620

2. 5'-nucleotidase (XMPXAN-RXN)
   XMP + H2O => xanthosine + phosphate  (cytosol)
   Genes: (FGG15_RS08620) or (FGG15_RS04535)

3. purine-nucleoside phosphorylase (XANTHOSINEPHOSPHORY-RXN)
   xanthosine + phosphate <=> xanthine + α-D-ribose-1-phosphate  (cytosol)
   Genes: FGG15_RS15245